Purine metabolism in Achromobacter
Subsystem of Bordetella_SEED_model (cristalzucsd/Achromobacter_xylosoxidans), a genome-scale metabolic model of Achromobacter. It holds 54 reactions and 44 genes.
The model file names no subsystems; reactions are grouped by the subsystem or pathway that their identifiers have in BiGG, VMH, KEGG or MetaCyc, so a group may be only a fragment of its pathway.

1. guanosine 3 5 bisdiphosphate 3 diphosphohydrolase, EC 3.1.7.2
   H2O + Guanosine 3',5'-bis(diphosphate) => PPi + GDP  (cytosol_0)
   Genes: fig or 222.273.peg.3227
   Note: PROTEIN_ASSOCIATION:fig|222.273.peg.3227

2. ATP AMP phosphotransferase, EC 2.7.4.3
   H+ + ATP + AMP <=> 2 ADP  (cytosol_0)
   Genes: fig or 222.273.peg.3991
   Note: PROTEIN_ASSOCIATION:fig|222.273.peg.3991

3. AMP phosphoribohydrolase, EC 3.2.2.4
   H2O + AMP <=> ribose-5-phosphate + Adenine  (cytosol_0)
   Genes: fig or 222.273.peg.3213
   Note: PROTEIN_ASSOCIATION:fig|222.273.peg.3213

4. Adenosine ribohydrolase, EC 3.2.2.1, 3.2.2.7, 3.2.2.8
   H2O + Adenosine <=> Adenine + D-Ribose  (cytosol_0)
   Genes: fig or 222.273.peg.5841 or fig or 222.273.peg.5842
   Note: PROTEIN_ASSOCIATION:(fig|222.273.peg.5841 or fig|222.273.peg.5842)

5. AMP diphosphate phospho D ribosyltransferase, EC 2.4.2.7, 2.4.2.8
   PRPP + Adenine => PPi + H+ + AMP  (cytosol_0)
   Genes: fig or 222.273.peg.5732
   Note: PROTEIN_ASSOCIATION:fig|222.273.peg.5732

6. 2 Deoxyguanosine 5 monophosphate phosphohydrolase, EC 3.1.3.5
   H2O + dGMP => Phosphate + Deoxyguanosine  (cytosol_0)
   Genes: fig or 222.273.peg.313
   Note: PROTEIN_ASSOCIATION:fig|222.273.peg.313

7. 2 Deoxyguanosine 5 triphosphate oxydized thioredoxin 2 oxidoreductase, EC 1.17.4.2
   GTP + trdrd => H2O + trdox + dGTP  (cytosol_0)
   Genes: fig or 222.273.peg.2768
   Note: PROTEIN_ASSOCIATION:fig|222.273.peg.2768

8. ATP dGDP phosphotransferase, EC 2.7.4.6
   ATP + dGDP <=> ADP + dGTP  (cytosol_0)
   Genes: fig or 222.273.peg.2097
   Note: PROTEIN_ASSOCIATION:fig|222.273.peg.2097

9. Guanosine 3 5 cyclic phosphate 5 nucleotidohydrolase, EC 3.1.4.17, 3.1.4.35
   H2O + cGMP <=> H+ + GMP  (cytosol_0)
   Genes: fig or 222.273.peg.147 or fig or 222.273.peg.252
   Note: PROTEIN_ASSOCIATION:(fig|222.273.peg.147 or fig|222.273.peg.252)

10. Guanosine 5 monophosphate phosphohydrolase, EC 3.1.3.5
   H2O + GMP => Phosphate + Guanosine  (cytosol_0)
   Genes: fig or 222.273.peg.313
   Note: PROTEIN_ASSOCIATION:fig|222.273.peg.313

11. ATP GMP phosphotransferase, EC 2.7.4.8
   H+ + ATP + GMP <=> ADP + GDP  (cytosol_0)
   Genes: fig or 222.273.peg.3225 or fig or 222.273.peg.3225
   Note: PROTEIN_ASSOCIATION:(fig|222.273.peg.3225 or fig|222.273.peg.3225)

12. 5 phosphoribosylamine diphosphate phospho alpha D ribosyltransferase glutamate amidating, EC 2.4.2.14
   H2O + L-Glutamine + PRPP => PPi + H+ + L-Glutamate + 5-Phosphoribosylamine  (cytosol_0)
   Genes: (fig or 222.273.peg.2636 or fig or 222.273.peg.2635) or fig or 222.273.peg.398
   Note: PROTEIN_ASSOCIATION:((fig|222.273.peg.2636 or fig|222.273.peg.2635) or fig|222.273.peg.398)

13. 5 Phospho D ribosylamine glycine ligase ADP forming, EC 6.3.4.13
   ATP + Glycine + 5-Phosphoribosylamine => H+ + ADP + Phosphate + GAR  (cytosol_0)
   Genes: fig or 222.273.peg.2035
   Note: PROTEIN_ASSOCIATION:fig|222.273.peg.2035

14. 10 Formyltetrahydrofolate 5 phosphoribosylglycinamide formyltransferase, EC 2.1.2.2
   10-Formyltetrahydrofolate + GAR <=> H+ + Tetrahydrofolate + N-Formyl-GAR  (cytosol_0)
   Genes: fig or 222.273.peg.3929 or fig or 222.273.peg.3929
   Note: PROTEIN_ASSOCIATION:(fig|222.273.peg.3929 or fig|222.273.peg.3929)

15. 10 Formyltetrahydrofolate 5 phosphoribosyl 5 amino 4 imidazolecarboxamide formyltransferase, EC 2.1.2.3
   10-Formyltetrahydrofolate + AICAR <=> Tetrahydrofolate + FAICAR  (cytosol_0)
   Genes: fig or 222.273.peg.1095 and fig or 222.273.peg.1095
   Note: PROTEIN_ASSOCIATION:(fig|222.273.peg.1095 and fig|222.273.peg.1095)

16. IMP 1 2 hydrolase decyclizing, EC 2.1.2.3, 3.5.4.10
   H2O + IMP <=> FAICAR  (cytosol_0)
   Genes: fig or 222.273.peg.1095 and fig or 222.273.peg.1095
   Note: PROTEIN_ASSOCIATION:(fig|222.273.peg.1095 and fig|222.273.peg.1095)

17. 5 Phosphoribosylformylglycinamide L glutamine amido ligase ADP forming, EC 6.3.5.3
   ATP + H2O + L-Glutamine + N-Formyl-GAR => H+ + ADP + Phosphate + L-Glutamate + 5'-Phosphoribosylformylglycinamidine  (cytosol_0)
   Genes: (fig or 222.273.peg.3779 or fig or 222.273.peg.3780) and unknown gene and (fig or 222.273.peg.3780 or fig or 222.273.peg.3779)
   Note: PROTEIN_ASSOCIATION:((fig|222.273.peg.3779 or fig|222.273.peg.3780) and Unknown and (fig|222.273.peg.3780 or fig|222.273.peg.3779))

18. 2 Formamido N1 5 phosphoribosylacetamidine cyclo ligase ADP forming, EC 6.3.3.1
   ATP + 5'-Phosphoribosylformylglycinamidine <=> H+ + ADP + Phosphate + AIR  (cytosol_0)
   Genes: fig or 222.273.peg.999 or fig or 222.273.peg.999
   Note: PROTEIN_ASSOCIATION:(fig|222.273.peg.999 or fig|222.273.peg.999)

19. ATP GDP phosphotransferase, EC 2.7.4.6
   ATP + GDP <=> ADP + GTP  (cytosol_0)
   Genes: fig or 222.273.peg.2097
   Note: PROTEIN_ASSOCIATION:fig|222.273.peg.2097

20. Adenosine 5 monophosphate phosphohydrolase, EC 3.1.3.5
   H2O + AMP => Phosphate + Adenosine  (cytosol_0)
   Genes: fig or 222.273.peg.313
   Note: PROTEIN_ASSOCIATION:fig|222.273.peg.313

21. ATP adenosine 5 phosphotransferase, EC 2.7.1.20, 2.7.1.74
   ATP + Adenosine <=> H+ + ADP + AMP  (cytosol_0)
   Genes: fig or 222.273.peg.585
   Note: PROTEIN_ASSOCIATION:fig|222.273.peg.585

22. Adenosine aminohydrolase, EC 3.5.4.4
   H+ + H2O + Adenosine => NH3 + Inosine  (cytosol_0)
   Genes: fig or 222.273.peg.4089
   Note: PROTEIN_ASSOCIATION:fig|222.273.peg.4089

23. P1 P4 bis5 adenosyl tetraphosphate nucleotidebisphosphohydrolase, EC 3.6.1.41
   H2O + AppppA => 2 ADP  (cytosol_0)
   Genes: fig or 222.273.peg.649
   Note: PROTEIN_ASSOCIATION:fig|222.273.peg.649

24. ATP dGMP phosphotransferase, EC 2.7.4.12, 2.7.4.8
   H+ + ATP + dGMP <=> ADP + dGDP  (cytosol_0)
   Genes: fig or 222.273.peg.3225 or fig or 222.273.peg.3225
   Note: PROTEIN_ASSOCIATION:(fig|222.273.peg.3225 or fig|222.273.peg.3225)

25. GMP diphosphate 5 phospho alpha D ribosyltransferase, EC 2.4.2.22, 2.4.2.7, 2.4.2.8
   PRPP + Guanine => PPi + H+ + GMP  (cytosol_0)
   Genes: fig or 222.273.peg.2113
   Note: PROTEIN_ASSOCIATION:fig|222.273.peg.2113

26. 1 5 Phosphoribosyl 5 amino 4 carboxyimidazole L aspartate ligase ADP forming, EC 6.3.2.6
   ATP + L-Aspartate + 5'-Phosphoribosyl-4-carboxy-5-aminoimidazole => H+ + ADP + Phosphate + SAICAR  (cytosol_0)
   Genes: fig or 222.273.peg.4858 or fig or 222.273.peg.999
   Note: PROTEIN_ASSOCIATION:(fig|222.273.peg.4858 or fig|222.273.peg.999)

27. 1 5 Phosphoribosyl 5 amino 4 N succinocarboxamide imidazole AMP lyase, EC 4.3.2.2
   SAICAR <=> H+ + Fumarate + AICAR  (cytosol_0)
   Genes: fig or 222.273.peg.1759 or fig or 222.273.peg.1759
   Note: PROTEIN_ASSOCIATION:(fig|222.273.peg.1759 or fig|222.273.peg.1759)

28. N6 1 2 dicarboxyethylAMP AMP lyase fumarate forming, EC 4.3.2.2
   Adenylosuccinate <=> Fumarate + AMP  (cytosol_0)
   Genes: fig or 222.273.peg.1759 or fig or 222.273.peg.1759
   Note: PROTEIN_ASSOCIATION:(fig|222.273.peg.1759 or fig|222.273.peg.1759)

29. ATP IDP phosphotransferase, EC 2.7.4.6
   ATP + IDP <=> ADP + ITP  (cytosol_0)
   Genes: fig or 222.273.peg.2097
   Note: PROTEIN_ASSOCIATION:fig|222.273.peg.2097

30. ADP ribose ribophosphohydrolase, EC 3.6.1.-, 3.6.1.13, 3.6.1.21
   H2O + ADPribose => 2 H+ + AMP + ribose-5-phosphate  (cytosol_0)
   Genes: fig or 222.273.peg.4042
   Note: PROTEIN_ASSOCIATION:fig|222.273.peg.4042

31. 2 Deoxyadenosine 5 diphosphate oxidized thioredoxin 2 oxidoreductase, EC 1.17.4.1
   ADP + trdrd => H2O + trdox + dADP  (cytosol_0)
   Genes: fig or 222.273.peg.679 or fig or 222.273.peg.680
   Note: PROTEIN_ASSOCIATION:(fig|222.273.peg.679 or fig|222.273.peg.680)

32. ATP dAMP phosphotransferase, EC 2.7.4.11, 2.7.4.3
   H+ + ATP + dAMP <=> ADP + dADP  (cytosol_0)
   Genes: fig or 222.273.peg.3991
   Note: PROTEIN_ASSOCIATION:fig|222.273.peg.3991

33. ATP dADP phosphotransferase, EC 2.7.4.6
   ATP + dADP <=> ADP + dATP  (cytosol_0)
   Genes: fig or 222.273.peg.2097
   Note: PROTEIN_ASSOCIATION:fig|222.273.peg.2097

34. ATP sulfate adenylyltransferase, EC 2.7.7.4
   ATP + Sulfate <=> PPi + APS  (cytosol_0)
   Genes: fig or 222.273.peg.1591 or fig or 222.273.peg.1592
   Note: PROTEIN_ASSOCIATION:(fig|222.273.peg.1591 or fig|222.273.peg.1592)

35. ATP GTP 3 diphosphotransferase, EC 2.7.6.5
   ATP + GTP <=> 2 H+ + AMP + Guanosine 5'-triphosphate,3'-diphosphate  (cytosol_0)
   Genes: fig or 222.273.peg.1379 or fig or 222.273.peg.3227
   Note: PROTEIN_ASSOCIATION:(fig|222.273.peg.1379 or fig|222.273.peg.3227)

36. ATP diphosphate lyase cyclizing 3 5 cyclic AMP forming, EC 4.6.1.1
   ATP => PPi + H+ + cAMP  (cytosol_0)
   Genes: (fig or 222.273.peg.5305 or fig or 222.273.peg.5304 or fig or 222.273.peg.5715) or (fig or 222.273.peg.5715 or fig or 222.273.peg.5305 or fig or 222.273.peg.5304)
   Note: PROTEIN_ASSOCIATION:((fig|222.273.peg.5305 or fig|222.273.peg.5304 or fig|222.273.peg.5715) or (fig|222.273.peg.5715 or fig|222.273.peg.5305 or fig|222.273.peg.5304))

37. adenosine 3 5 phosphate 5 nucleotidohydrolase, EC 3.1.4.17, 3.1.4.53
   H2O + cAMP <=> H+ + AMP  (cytosol_0)
   Genes: fig or 222.273.peg.252 or fig or 222.273.peg.147
   Note: PROTEIN_ASSOCIATION:(fig|222.273.peg.252 or fig|222.273.peg.147)

38. 2 Deoxyadenosine 5 monophosphate phosphohydrolase, EC 3.1.3.5
   H2O + dAMP => Phosphate + Deoxyadenosine  (cytosol_0)
   Genes: fig or 222.273.peg.313
   Note: PROTEIN_ASSOCIATION:fig|222.273.peg.313

39. Deoxyadenosine aminohydrolase, EC 3.5.4.4
   H+ + H2O + Deoxyadenosine => NH3 + Deoxyinosine  (cytosol_0)
   Genes: fig or 222.273.peg.4089
   Note: PROTEIN_ASSOCIATION:fig|222.273.peg.4089

40. 2 Deoxyguanosine 5 diphosphate oxidized thioredoxin 2 oxidoreductase, EC 1.17.4.1
   GDP + trdrd => H2O + trdox + dGDP  (cytosol_0)
   Genes: fig or 222.273.peg.679 or fig or 222.273.peg.680
   Note: PROTEIN_ASSOCIATION:(fig|222.273.peg.679 or fig|222.273.peg.680)

41. AMP aminohydrolase, EC 3.5.4.17, 3.5.4.6
   H+ + H2O + AMP <=> NH3 + IMP  (cytosol_0)
   Genes: fig or 222.273.peg.489
   Note: PROTEIN_ASSOCIATION:fig|222.273.peg.489

42. IMP L aspartate ligase GDP forming, EC 6.3.4.4
   L-Aspartate + GTP + IMP => 2 H+ + Phosphate + GDP + Adenylosuccinate  (cytosol_0)
   Genes: fig or 222.273.peg.2112
   Note: PROTEIN_ASSOCIATION:fig|222.273.peg.2112

43. Inosine 5 monophosphate phosphohydrolase, EC 3.1.3.5, 3.1.3.99
   H2O + IMP => Phosphate + Inosine  (cytosol_0)
   Genes: fig or 222.273.peg.313
   Note: PROTEIN_ASSOCIATION:fig|222.273.peg.313

44. IMP NAD plus oxidoreductase, EC 1.1.1.205
   H2O + NAD + IMP <=> H+ + NADH + XMP  (cytosol_0)
   Genes: fig or 222.273.peg.3619
   Note: PROTEIN_ASSOCIATION:fig|222.273.peg.3619

45. Xanthosine 5 phosphate phosphohydrolase, EC 3.1.3.5
   H2O + XMP => Phosphate + Xanthosine  (cytosol_0)
   Genes: fig or 222.273.peg.313
   Note: PROTEIN_ASSOCIATION:fig|222.273.peg.313

46. Xanthosine orthophosphate ribosyltransferase, EC 2.4.2.-, 2.4.2.1
   Phosphate + Xanthosine <=> XAN + Ribose 1-phosphate  (cytosol_0)
   Genes: fig or 222.273.peg.3381
   Note: PROTEIN_ASSOCIATION:fig|222.273.peg.3381

47. XMP pyrophosphate phosphoribosyltransferase, EC 2.4.2.22, 2.4.2.8
   PRPP + XAN => PPi + H+ + XMP  (cytosol_0)
   Genes: fig or 222.273.peg.2113
   Note: PROTEIN_ASSOCIATION:fig|222.273.peg.2113

48. Xanthosine 5 phosphate L glutamine amido ligase AMP forming, EC 6.3.5.2
   ATP + H2O + L-Glutamine + XMP => PPi + 3 H+ + AMP + L-Glutamate + GMP  (cytosol_0)
   Genes: unknown gene
   Note: PROTEIN_ASSOCIATION:Unknown

49. 5 hydroxyisourate amidohydrolase, EC 3.5.2.17
   H2O + 5-Hydroxyisourate => H+ + 5-Hydroxy-2-oxo-4-ureido-2,5-dihydro-1H-imidazole-5-carboxylate  (cytosol_0)
   Genes: fig or 222.273.peg.877 or fig or 222.273.peg.640
   Note: PROTEIN_ASSOCIATION:(fig|222.273.peg.877 or fig|222.273.peg.640)

50. R06605
   5-Hydroxy-2-oxo-4-ureido-2,5-dihydro-1H-imidazole-5-carboxylate => CO2 + (R)-Allantoin  (cytosol_0)
   Genes: unknown gene
   Note: PROTEIN_ASSOCIATION:Unknown

51. Guanine aminohydrolase, EC 3.5.4.3
   H+ + H2O + Guanine => NH3 + XAN  (cytosol_0)
   Genes: fig or 222.273.peg.4089
   Note: PROTEIN_ASSOCIATION:fig|222.273.peg.4089

52. allantoate amidinohydrolase decarboxylating, EC 3.5.3.9
   2 H+ + H2O + Allantoate => CO2 + NH3 + Ureidoglycine  (cytosol_0)
   Genes: fig or 222.273.peg.1494
   Note: PROTEIN_ASSOCIATION:fig|222.273.peg.1494

53. Ureidoglycine aminohydrolase, EC 3.5.3.-, 3.5.3.26
   H2O + Ureidoglycine <=> NH3 + Ureidoglycolate  (cytosol_0)
   Genes: fig or 222.273.peg.1494
   Note: PROTEIN_ASSOCIATION:fig|222.273.peg.1494

54. 2 Deoxyadenosine 5 triphosphate oxydized thioredoxin 2 oxidoreductase, EC 1.17.4.2
   ATP + trdrd => H2O + trdox + dATP  (cytosol_0)
   Genes: fig or 222.273.peg.2768
   Note: PROTEIN_ASSOCIATION:fig|222.273.peg.2768